One subsystem of ec042 (PaulineGHG/aucomana), a genome-scale metabolic model of an organism or community that the file does not name: 3 reactions and 3 genes.

reaction | equation | compartment | EC | gene rule | PMID
coenzyme A biosynthesis bifunctional protein [includes: phosphopantothenoylcysteine decarboxylase; phosphopantothenate-cysteine ligase] | H+ + (R)-4'-phosphopantothenoyl-L-cysteine → 4'-phosphopantetheine + CO2 | cytosol | - | EC042_3945 | -
phosphopantetheine adenylyltransferase | H+ + 4'-phosphopantetheine + ATP → diphosphate + 3'-dephospho-CoA | cytosol | - | EC042_3941 | -
dephospho-CoA kinase | 3'-dephospho-CoA + ATP → coenzyme A + ADP + H+ | cytosol | - | EC042_0102 | -

Subsystem: coenzyme A biosynthesis II (eukaryotic)